One subsystem of 1423.0 (lanl/friendlyNets), a genome-scale metabolic model of Bacillus subtilis: 9 reactions and 10 genes.
The model file names no subsystems; reactions are grouped by the subsystem or pathway that their identifiers have in BiGG, VMH, KEGG or MetaCyc, so a group may be only a fragment of its pathway.

reaction | equation | compartment | EC | gene rule | PMID
(R)-Glycerate:NAD+ oxidoreductase | NAD + Glycerate ⇌ Tartronate semialdehyde + NADH + H+ | cytosol | 1.1.1.60 | WP_015715802.1 | -
(R)-Glycerate:NADP+ oxidoreductase | NADP + Glycerate ⇌ NADPH + H+ + Tartronate semialdehyde | cytosol | 1.1.1.60 | WP_015715802.1 | -
Glycolate:NADP+ oxidoreductase | Glycolate + NADP ⇌ NADPH + Glyoxalate + H+ | cytosol | 1.1.1.26, 1.1.1.79 | WP_072557265.1 or WP_264099893.1 or WP_072557265.1 | -
Glycolate:NAD+ oxidoreductase | NAD + Glycolate ⇌ NADH + Glyoxalate + H+ | cytosol | 1.1.1.26, 1.1.1.29, 1.1.99.14 | WP_072557265.1 | -
4-hydroxy-2-oxoglutarate glyoxylate-lyase (pyruvate-forming) | 4-Hydroxy-2-oxoglutarate ⇌ Pyruvate + Glyoxalate | cytosol | 4.1.3.16, 4.1.3.42 | WP_015383933.1 and WP_015383933.1 | -
hydrogen-peroxide:hydrogen-peroxide oxidoreductase | 2 H2O + O2 → 2 H2O2 | cytosol | 1.11.1.21, 1.11.1.6 | WP_014476225.1 or WP_264099366.1 or WP_029318619.1 | -
Glycolate:oxygen 2-oxidoreductase | O2 + Glycolate → H2O2 + Glyoxalate | cytosol | 1.1.3.15 | WP_264099112.1 | -
10-Formyltetrahydrofolate amidohydrolase | H2O + 10-Formyltetrahydrofolate → Formate + H+ + Tetrahydrofolate | cytosol | 3.5.1.10 | WP_264099743.1 | -
L-Glutamate:ferredoxin oxidoreductase (transaminating) | 2 Oxidizedferredoxin + 2 L-Glutamate ⇌ 2 Reducedferredoxin + 2-Oxoglutarate + L-Glutamine + 2 H+ | cytosol | 1.4.7.1 | WP_264099519.1 | -

Subsystem: Glyoxylate and dicarboxylate metabolism